Xylene degradation in Staphylococcus aureus (strain 04-02981)
Subsystem of Path2Models BMID000000142466, a genome-scale metabolic model of Staphylococcus aureus (strain 04-02981). It holds 2 reactions and 2 genes.
The model assigns no subsystems; reactions are grouped by the KEGG pathway of their KEGG reaction, so a group may be only a fragment of its pathway. Arrows are two-way because the pipeline did not curate directions.

1. acetaldehyde:NAD+ oxidoreductase (CoA-acetylating) (MNXR353_i), EC 1.2.1.10
   H(+) + NADH(2-) + acetyl-CoA(4-) <=> CoA + acetaldehyde + NAD(+)  (intracellular)
   Genes: SA2981_0149

2. 2-Hydroxy-5-methyl-cis,cis-muconate 2-Oxo-5-methyl-cis-muconate isomerase (MNXR30526_i), EC 5.3.2.-
   2-Hydroxy-5-methyl-cis,cis-muconate <=> 5-methyl-2-oxo-3-hexene-1,6-dioate  (intracellular)
   Genes: SA2981_1317

Genes: SA2981_0149, SA2981_1317